Organism: Escherichia coli DORA_B_14
Category: Metabolite Pathway / Metabolic
Propagated by homology from SMP0641425

## Summary
Phospholipids are membrane components in E. coli. The major phospholipids of E. coli are phosphatidylethanolamine, phosphatidylglycerol, and cardiolipin. All phospholipids contain sn-glycerol-3-phosphate esterified with fatty acids at the sn-1 and sn-2 positions. The reaction starts from a glycerone phosphate (dihydroxyacetone phosphate) produced in glycolysis. The glycerone phosphate is transformed into an sn-glycerol 3-phosphate (glycerol 3 phosphate) by NADPH-driven glycerol-3-phosphate dehydrogenase. sn-Glycerol 3-phosphate is transformed to a 1-acyl-sn-glycerol 3-phosphate (lysophosphatidic acid). This can be achieved by an sn-glycerol-3-phosphate acyltransferase that interacts either with a long-chain acyl-CoA or with an acyl-[acp]. The 1-acyl-sn-glycerol 3-phosphate is transformed into a 1,2-diacyl-sn-glycerol 3-phosphate (phosphatidic acid) through a 1-acylglycerol-3-phosphate O-acyltransferase. This compound is then converted into a CPD-diacylglycerol through a CTP phosphatidate cytididyltransferase. CPD-diacylglycerol can be transformed either into an L-1-phosphatidylserine or an L-1-phosphatidylglycerol-phosphate through a phosphatidylserine synthase or a phosphatidylglycerophosphate synthase, respectively. The L-1-phosphatidylserine transforms into L-1-phosphatidylethanolamine through a phosphatidylserine decarboxylase. On the other hand, L-1-phosphatidylglycerol-phosphate gets transformed into an L-1-phosphatidyl-glycerol through a phosphatidylglycerophosphatase. These 2 products combine to produce a cardiolipin and an ethanolamine. The L-1 phosphatidyl-glycerol can also interact with cardiolipin synthase resulting in a glycerol and a cardiolipin.

## References
PMID 8041620, PMID 9278503, PMID 16738553, PMID 10074094, PMID 6251087, PMID 6997313, PMID 1557036, PMID 2995358, PMID 2002065, PMID 9205837, PMID 3042771, PMID 7610040, PMID 2846511, PMID 8940025, PMID 9097039, PMID 2846510, PMID 8905232

Pathway: Cardiolipin Biosynthesis CL(16:0/16:1(9Z)/14:0/16:1(9Z)) (SMP0671804)